Clostridiales sp. 1_7_47FAA (cgj-tang/MAMBO_MCMC_run): Nucleotide Metabolism
Organism: unclassified Eubacteriales
3 reactions and 3 genes.
The model file names no subsystems; reactions are grouped by the subsystem or pathway that their identifiers have in BiGG, VMH, KEGG or MetaCyc, so a group may be only a fragment of its pathway.

- AMP + triphosphate(5-) <-> ADP + Diphosphate in the cytosol. adenylate kinase (Inorganic triphosphate) (EC 2.7.4.3), encoded by 0000000.0.peg.5640.
- 5-amino-1-(5-phospho-D-ribosyl)imidazole + ATP + Bicarbonate -> 5-amino-1-(5-phospho-D-ribosyl)imidazole-4-carboxylate + ADP + H+ + phosphate in the cytosol. Phosphoribosylaminoimidazole carboxylase (EC 4.1.1.21), encoded by 457421.5.peg.2475.
- ATP + Ammonium + UTP -> ADP + CTP + 2 H+ + phosphate in the cytosol. CTP synthase (NH3) (EC 6.3.4.2), encoded by 0000000.0.peg.357.

Genes: 0000000.0.peg.5640, 457421.5.peg.2475, 0000000.0.peg.357